bin_006 (David-Lee86/min-com-choc): thiazole component of thiamine diphosphate biosynthesis I
Organism: an organism or community that the file does not name
6 reactions and 8 genes.

reaction | equation | compartment | EC | gene rule | PMID
DXS-RXN: 1-Deoxy-D-xylulose-5-phosphate pyruvate-lyase (carboxylating) | H+ + pyruvate + D-glyceraldehyde 3-phosphate → 1-deoxy-D-xylulose 5-phosphate + CO2 | cytosol | - | (bin_006_contig33_49924_50127_-) or (bin_006_contig33_48708_49799_-) | -
THIAZOLSYN2-RXN: thiazole synthase | 1-deoxy-D-xylulose 5-phosphate + 2-iminoacetate + a thiocarboxylated-[ThiS sulfur-carrier protein] → 2-[(2R,5Z)-2-carboxy-4-methylthiazol-5(2H)-ylidene]ethyl phosphate + 2 H2O + a [ThiS sulfur-carrier protein] | cytosol | - | bin_006_contig47_15754_16542_+ | -
RXN-9789: ATP:[ThiS] adenylyltransferase | a [ThiS sulfur-carrier protein] + ATP + H+ → a carboxy-adenylated-[ThiS sulfur-carrier protein] + diphosphate | cytosol | - | (bin_006_contig47_15223_15561_+) or (bin_006_contig47_14829_15092_+) | -
RXN-9788 | a [ThiI sulfur-carrier protein]-S-sulfanyl-L-cysteine + a carboxy-adenylated-[ThiS sulfur-carrier protein] + 2 a reduced ferredoxin [iron-sulfur] cluster → a thiocarboxylated-[ThiS sulfur-carrier protein] + a [ThiI sulfur-carrier protein]-L-cysteine + AMP + 2 an oxidized ferredoxin [iron-sulfur] cluster | cytosol | - | - | -
RXN-9787: cysteine:[ThiI sulfur-carrier protein]-L-cysteine sulfurtransferase desulfurase | L-cysteine + a [ThiI sulfur-carrier protein]-L-cysteine → L-alanine + a [ThiI sulfur-carrier protein]-S-sulfanyl-L-cysteine | cytosol | - | (bin_006_contig52_151551_151907_-) or (bin_006_contig52_151942_152766_-) | -
RXN-11319: 2-iminoacetate synthase | S-adenosyl-L-methionine + L-tyrosine + NADPH → 2-iminoacetate + 4-methylphenol + 5'-deoxyadenosine + L-methionine + NADP+ + H+ | cytosol | - | bin_006_contig47_16535_17662_+ | -

Genes: bin_006_contig52_151551_151907_-, bin_006_contig52_151942_152766_-, bin_006_contig47_15754_16542_+, bin_006_contig47_15223_15561_+, bin_006_contig47_14829_15092_+, bin_006_contig33_49924_50127_-, bin_006_contig33_48708_49799_-, bin_006_contig47_16535_17662_+